Cardiolipin Biosynthesis CL(8:0/12:0/a-15:0/i-24:0) (SMP0227280)

Organism: Homo sapiens
Category: Metabolite Pathway / Metabolic

Summary:
Cardiolipin (CL) is an important component of the inner mitochondrial membrane where it constitutes about 20% of the total lipid composition. It is essential for the optimal function of numerous enzymes that are involved in mitochondrial energy metabolism (Wikipedia). Cardiolipin biosynthesis occurs mainly in the mitochondria, but there also exists an alternative synthesis route for CDP-diacylglycerol that takes place in the endoplasmic reticulum. This second route may supplement this pathway. All membrane-localized enzymes are coloured dark green in the image. First, dihydroxyacetone phosphate (or glycerone phosphate) from glycolysis is used by the cytosolic enzyme glycerol-3-phosphate dehydrogenase [NAD(+)] to synthesize sn-glycerol 3-phosphate. Second, the mitochondrial outer membrane enzyme glycerol-3-phosphate acyltransferase esterifies an acyl-group to the sn-1 position of sn-glycerol 3-phosphate to form 1-acyl-sn-glycerol 3-phosphate (lysophosphatidic acid or LPA). Third, the enzyme 1-acyl-sn-glycerol-3-phosphate acyltransferase converts LPA into phosphatidic acid (PA or 1,2-diacyl-sn-glycerol 3-phosphate) by esterifying an acyl-group to the sn-2 position of the glycerol backbone. PA is then transferred to the inner mitochondrial membrane to continue cardiolipin synthesis. Fourth, magnesium-dependent phosphatidate cytidylyltransferase catalyzes the conversion of PA into CDP-diacylglycerol. Fifth, CDP-diacylglycerol--glycerol-3-phosphate 3-phosphatidyltransferase synthesizes phosphatidylglycerophosphate (PGP). Sixth, phosphatidylglycerophosphatase and protein-tyrosine phosphatase dephosphorylates PGP to form phosphatidylglycerol (PG). Last, cardiolipin synthase catalyzes the synthesis of cardiolipin by transferring a phosphatidyl group from a second CDP-diacylglycerol to PG. It requires a divalent metal cation cofactor.

Proteins:
Glycerol-3-phosphate dehydrogenase [NAD(+)], cytoplasmic (GPD1, P21695); 1-Acyl-sn-glycerol-3-phosphate acyltransferase epsilon (AGPAT5, Q9NUQ2); Phosphatidate cytidylyltransferase 2 (CDS2, O95674); CDP-diacylglycerol--glycerol-3-phosphate 3-phosphatidyltransferase, mitochondrial (PGS1, Q32NB8); Phosphatidylglycerophosphatase and protein-tyrosine phosphatase 1 (PTPMT1, Q8WUK0); Cardiolipin synthase (CRLS1, Q9UJA2); Glycerol-3-phosphate acyltransferase

Genes in the diagram:
GPAM

Metabolites:
CDP-DG(a-15:0/i-24:0); Coenzyme A; Cytidine monophosphate; Cytidine triphosphate; Dihydroxyacetone phosphate; Glycerol 3-phosphate; Hydrogen Ion; Lauroyl-CoA; LysoPA(8:0/0:0); NAD; NADH; Octanoyl-CoA; PA(8:0/12:0); PG(16:0/16:0); Phosphate; Pyrophosphate; Water

Reactions among these elements:
1. Dihydroxyacetone phosphate + NADH => Glycerol 3-phosphate + NAD; catalysed by Glycerol-3-phosphate dehydrogenase [NAD(+)], cytoplasmic (GPD1)
2. Octanoyl-CoA + Glycerol 3-phosphate => Coenzyme A + LysoPA(8:0/0:0); catalysed by Glycerol-3-phosphate acyltransferase (GPAM)
3. LysoPA(8:0/0:0) + Lauroyl-CoA => Coenzyme A + PA(8:0/12:0); catalysed by 1-Acyl-sn-glycerol-3-phosphate acyltransferase epsilon

References:
PMID 16678169, PMID 21173190, PMID 22409430, PMID 16460752, PMID 24549054, PMID 7772607, PMID 14702039, PMID 17974005